Lactobacillus brevis (jmcamza/biotech-strains-gems): Citric Acid Cycle
Organism: Levilactobacillus brevis
3 reactions and 4 genes.
The model file names no subsystems; reactions are grouped by the subsystem or pathway that their identifiers have in BiGG, VMH, KEGG or MetaCyc, so a group may be only a fragment of its pathway.

reaction | equation | compartment | EC | gene rule | PMID
Citrate lyase | Citrate => Acetate + Oxaloacetate | cytosol | 4.1.3.6 | citD [WP_003593412_1] and citE [WP_003593414_1] and citF [WP_003593416_1] | -
Fumarase | Fumarate + H2O <=> L-Malate | cytosol | 4.2.1.2 | WP_065201238.1 | -
Malate oxidase | L-Malate + O2 => Hydrogen peroxide + Oxaloacetate | cytosol | 1.1.5.4 | - | -

Genes: citD, citE, citF, WP_065201238.1